Cholesterol metabolism in Salmonella enterica subsp enterica serovar Typhimurium str 4 74
Subsystem of AGORA2 Salmonella enterica subsp enterica serovar Typhimurium str 4 74, a genome-scale metabolic model of Salmonella enterica subsp enterica serovar Typhimurium str 4 74, version 2.01. It holds 4 reactions and 5 genes.

1. Dimethylallyltranstransferase (DMATT), EC 2.5.1.1
   Dimethylallyl diphosphate + Isopentenyl diphosphate => Geranyl diphosphate + Diphosphate  (cytosol)
   Genes: unknown gene and (WP_000348074.1 or AX02_RS06025) and unknown gene and (AX02_RS21715 or WP_001047354.1)

2. Geranyltranstransferase (GRTT), EC 2.5.1.10
   Geranyl diphosphate + Isopentenyl diphosphate => Farnesyl diphosphate + Diphosphate  (cytosol)
   Genes: (unknown gene and (WP_000348074.1 or AX02_RS06025) and unknown gene and (WP_001047354.1 or AX02_RS21715)) or (AX02_RS06025 or WP_000348074.1)

3. Farnesyltranstransferase (FRTT), EC 2.5.1.29
   Farnesyl diphosphate + Isopentenyl diphosphate => 2-trans,6-trans,10-trans-geranylgeranyl diphosphate(3-) + Diphosphate  (cytosol)
   Genes: WP_001047354.1 or AX02_RS21715

4. Farnesyltranstransferase (Trans, Trans, Cis-Geranylgeranyl Diphosphate-Generating) (FT), EC 2.5.1.-
   Farnesyl diphosphate + Isopentenyl diphosphate => Diphosphate + trans,trans,cis-Geranylgeranyl diphosphate  (cytosol)
   Genes: AX02_RS04950

Genes: WP_000348074.1, AX02_RS06025, AX02_RS21715, WP_001047354.1, AX02_RS04950